Nitrogen metabolism in Bifidobacterium longum subsp. longum (strain BBMN68)
Subsystem of Path2Models BMID000000141387, a genome-scale metabolic model of Bifidobacterium longum subsp. longum (strain BBMN68). It holds 6 reactions and 7 genes.
The model assigns no subsystems; reactions are grouped by the KEGG pathway of their KEGG reaction, so a group may be only a fragment of its pathway. Arrows are two-way because the pipeline did not curate directions.

- H(+) + L-glutamine zwitterion + ADP + phosphate <-> NH4(+) + ATP + L-glutamate in the intracellular. L-Glutamate:ammonia ligase (ADP-forming) (EC 6.3.1.2), encoded by BBMN68_187 or BBMN68_827. KEGG R00253.
- H(+) + 2-oxoglutarate + L-glutamine zwitterion + NADPH <-> NADP(+) + 2 L-glutamate in the intracellular. L-Glutamate:NADP+ oxidoreductase (transaminating) (EC 1.4.1.13), encoded by BBMN68_572 or BBMN68_573 or BBMN68_1362 or BBMN68_522. KEGG R00114.
- H(+) + NADH(2-) + 2-oxoglutarate + L-glutamine zwitterion <-> NAD(+) + 2 L-glutamate in the intracellular. L-glutamate:NAD+ oxidoreductase (transaminating) (EC 1.4.1.14), encoded by BBMN68_572 or BBMN68_573 or BBMN68_1362 or BBMN68_522. KEGG R00093.
- H2O + NADP(+) + L-glutamate <-> H(+) + NH4(+) + 2-oxoglutarate + NADPH in the intracellular. L-Glutamate:NADP+ oxidoreductase (deaminating) (EC 1.4.1.13, 1.4.1.2, 1.4.1.3, 1.4.1.4), encoded by BBMN68_1362 or BBMN68_522 or BBMN68_572 or BBMN68_573. KEGG R00248.
- H2O + NAD(+) + L-glutamate <-> H(+) + NADH(2-) + NH4(+) + 2-oxoglutarate in the intracellular. L-glutamate:NAD+ oxidoreductase (deaminating) (EC 1.4.1.2, 1.4.1.3, 1.4.1.4), encoded by BBMN68_1362 or BBMN68_522 or BBMN68_572 or BBMN68_573. KEGG R00243.
- H(+) + bicarbonate <-> CO(2) + H2O in the intracellular. carbonate hydro-lyase (carbon-dioxide-forming) (EC 1.6.5.4, 4.2.1.1), encoded by BBMN68_1347. KEGG R00132, R10092.